Purine and Pyrimidine Biosynthesis in Granulicatella adiacens ATCC 49175
Subsystem of EMBL GEMs Granulicatella adiacens ATCC 49175, a genome-scale metabolic model of Granulicatella adiacens ATCC 49175. It holds 13 reactions and 7 genes.
The model file names no subsystems; reactions are grouped by the subsystem or pathway that their identifiers have in BiGG, VMH, KEGG or MetaCyc, so a group may be only a fragment of its pathway.

reaction | equation | compartment | EC | gene rule | PMID
AIRC3: Phosphoribosylaminoimidazole carboxylase (mutase rxn) | 5-amino-1-(5-phospho-D-ribosyl)imidazole-4-carboxylate ⇌ 5-phosphoribosyl-5-carboxyaminoimidazole | cytosol | 5.4.99.18 | larB | -
AIRSK: Aminoimidazole riboside kinase | ATP + Aminoimidazole-riboside → ADP + 5-amino-1-(5-phospho-D-ribosyl)imidazole + H+ | cytosol | - | - | -
AIRC2: Phosphoribosylaminoimidazole carboxylase | 5-amino-1-(5-phospho-D-ribosyl)imidazole + ATP + Bicarbonate → 5-phosphoribosyl-5-carboxyaminoimidazole + ADP + H+ + Phosphate | cytosol | 6.3.4.18 | larB | -
PRASCSi: Phosphoribosylaminoimidazolesuccinocarboxamide synthase | 5-amino-1-(5-phospho-D-ribosyl)imidazole-4-carboxylate + L-Aspartate + ATP → (S)-2-[5-Amino-1-(5-phospho-D-ribosyl)imidazole-4-carboxamido]succinate + ADP + H+ + Phosphate | cytosol | 6.3.2.6 | - | -
ADSL2r: Adenylosuccinate lyase | (S)-2-[5-Amino-1-(5-phospho-D-ribosyl)imidazole-4-carboxamido]succinate ⇌ 5-Amino-1-(5-Phospho-D-ribosyl)imidazole-4-carboxamide + Fumarate | cytosol | 4.3.2.2 | purB | -
AICART: Phosphoribosylaminoimidazolecarboxamide formyltransferase | 10-Formyltetrahydrofolate + 5-Amino-1-(5-Phospho-D-ribosyl)imidazole-4-carboxamide ⇌ 5-Formamido-1-(5-phospho-D-ribosyl)imidazole-4-carboxamide + 5,6,7,8-Tetrahydrofolate | cytosol | 2.1.2.3 | - | -
IMPC: IMP cyclohydrolase | H2O + IMP ⇌ 5-Formamido-1-(5-phospho-D-ribosyl)imidazole-4-carboxamide | cytosol | 3.5.4.10 | - | -
ADSL1r: Adenylsuccinate lyase | N6-(1,2-Dicarboxyethyl)-AMP ⇌ AMP + Fumarate | cytosol | 4.3.2.2 | purB | -
ADSS: Adenylosuccinate synthase | L-Aspartate + GTP + IMP → N6-(1,2-Dicarboxyethyl)-AMP + GDP + 2 H+ + Phosphate | cytosol | 6.3.4.4 | K8O88_RS04770 | -
GK2: Guanylate kinase  GMPdATP | DATP + GMP ⇌ DADP + GDP | cytosol | 2.7.4.8 | gmk | -
GMPR: GMP reductase | GMP + 2 H+ + Nicotinamide adenine dinucleotide phosphate - reduced → IMP + Nicotinamide adenine dinucleotide phosphate + Ammonium | cytosol | 1.7.1.7 | guaC | -
IMPD: IMP dehydrogenase | H2O + IMP + Nicotinamide adenine dinucleotide → H+ + Nicotinamide adenine dinucleotide - reduced + Xanthosine 5'-phosphate | cytosol | 1.1.1.205 | guaB | -
GMPS2: GMP synthase | ATP + L-Glutamine + H2O + Xanthosine 5'-phosphate → AMP + L-Glutamate + GMP + 2 H+ + Diphosphate | cytosol | 6.3.5.2 | guaA | -